Citrate cycle (TCA cycle) in Mycobacterium saskatchewanense
Subsystem of 220927.3 (emmamglass/ProbioticsAndWomensHealth), a genome-scale metabolic model of Mycobacterium saskatchewanense. It holds 13 reactions and 26 genes.
The model file names no subsystems; reactions are grouped by the subsystem or pathway that their identifiers have in BiGG, VMH, KEGG or MetaCyc, so a group may be only a fragment of its pathway.
Gene identifiers with a prefix, such as mmal:CKJ54_19900, appear to be sequence matches in KEGG and can belong to other species.

- Q + Succinate ⇌ Fumarate + QH2 in the cytosol. Complex_II (EC 1.3.5.1), encoded by mmal:CKJ54_19900 or mpa:MAP_3441 or mav:MAV_4909 or mpa:MAP_3697c or ecas:ECBG_03052 or mshg:MSG_01111 or mmal:CKJ54_19905 or caba:SBC2_75270 or lpg:BB562_15910.
- L-Malate ⇌ H2O + Fumarate in the cytosol. Fumarate Hydratase (EC 4.2.1.2), encoded by mid:MIP_01814.
- ATP + CoA + Succinate ⇌ ADP + Phosphate + Succinyl-CoA in the cytosol. Succinate Thiokinase (EC 6.2.1.5), encoded by mit:OCO_09430 or mmal:CKJ54_04690.
- Succinyl-CoA + Dihydrolipoamide-E ⇌ S-Succinyldihydrolipoamide-E + CoA in the cytosol. 2-oxoacid dehydrogenase family protein (EC 2.3.1.61), encoded by nno:NONO_c49980 or mlp:MLM_1963 or mmal:CKJ54_09975 or ctr:CT_055.
- 3-Carboxy-1-hydroxypropyl-ThPP + Enzyme N6-(lipoyl)lysine ⇌ TPP + S-Succinyldihydrolipoamide-E in the cytosol. 2-oxoglutarate dehydrogenase E1 component, putative / oxoglutarate decarboxylase, putative / alpha-ketoglutaric dehydrogenase, putative (EC 1.2.4.2), encoded by bsd:BLASA_3982.
- 2-Oxoglutarate + TPP + H+ → 3-Carboxy-1-hydroxypropyl-ThPP + CO2 in the cytosol. 2-Oxoglutarate Dehydrogenase E1 Component, Putative / Oxoglutarate Decarboxylase, Putative / Alpha-Ketoglutaric Dehydrogenase, Putative (EC 1.2.4.2), encoded by bsd:BLASA_3982.
- ATP + Pyruvate + H2CO3 → ADP + Phosphate + Oxaloacetate + H+ in the cytosol. Pyruvic Carboxylase (EC 6.4.1.1), encoded by mia:OCU_03030.
- H2O + Acetyl-CoA + Oxaloacetate → CoA + H+ + Citrate in the cytosol. Citrate Synthase (EC 2.3.3.1, 2.3.3.16, 2.3.3.3), encoded by mav:MAV_0344 or mao:MAP4_3033 or mmal:CKJ54_04415.
- Citrate ⇌ H2O + cis-Aconitate in the cytosol. Aconitate Hydratase (EC 4.2.1.3, 4.2.1.4), encoded by hyf:DTO96_101282 or mfj:MFLOJ_11140.
- cis-Aconitate + H2O ⇌ Isocitrate in the cytosol. Aconitate Hydratase, Cytoplasmic, Putative / Citrate Hydro-Lyase/Aconitase, Putative (EC 4.2.1.3), encoded by hyf:DTO96_101282 or mfj:MFLOJ_11140.
- NADP + Isocitrate ⇌ NADPH + H+ + Oxalosuccinate in the cytosol. Isocitrate:Nadp+ Oxidoreductase (EC 1.1.1.42), encoded by myo:OEM_42080 or mid:MIP_06294.
- Oxalosuccinate + H+ → CO2 + 2-Oxoglutarate in the cytosol. IDH (ambiguous) (EC 1.1.1.42, 4.1.1.-), encoded by myo:OEM_42080 or mid:MIP_06294.
- NAD + L-Malate ⇌ NADH + Oxaloacetate + H+ in the cytosol. Malate Dehydrogenase (Nad) (EC 1.1.1.299, 1.1.1.37), encoded by mkn:MKAN_06865.

Genes: mmal:CKJ54_19900, mpa:MAP_3441, mav:MAV_4909, mpa:MAP_3697c, ecas:ECBG_03052, mshg:MSG_01111, mmal:CKJ54_19905, caba:SBC2_75270, lpg:BB562_15910, hyf:DTO96_101282, mfj:MFLOJ_11140, myo:OEM_42080, mid:MIP_06294, nno:NONO_c49980, mlp:MLM_1963, mmal:CKJ54_09975, ctr:CT_055, mit:OCO_09430, mmal:CKJ54_04690, mia:OCU_03030, mav:MAV_0344, mao:MAP4_3033, mmal:CKJ54_04415, mkn:MKAN_06865, bsd:BLASA_3982, mid:MIP_01814